One subsystem of Bordetella_SEED_model (SystemsBioinformatics/pub-data), a genome-scale metabolic model of an organism or community that the file does not name: 17 reactions and 31 genes.
The model file names no subsystems; reactions are grouped by the subsystem or pathway that their identifiers have in BiGG, VMH, KEGG or MetaCyc, so a group may be only a fragment of its pathway.

reaction | equation | compartment | EC | gene rule | PMID
2S 3S 3 hydroxy 2 methylbutanoyl CoA NAD plus oxidoreductase | NAD + 2-methyl-3-hydroxy-butyryl-CoA ⇌ H+ + NADH + 2-Methylacetoacetyl-CoA | cytosol_0 | 1.1.1.178, 1.1.1.35 | (unknown gene and (BP2770 or BP0669 or BP2038)) or (BP2770 or BP0669 or BP2038) | -
acetyl CoA propanoyl CoA 2 C acetyltransferase | Acetyl-CoA + Propionyl-CoA ⇌ CoA + 2-Methylacetoacetyl-CoA | cytosol_0 | 2.3.1.16, 2.3.1.9 | BP0668 or BP0447 or BP2059 | -
S 3 Hydroxy 3 methylglutaryl CoA hydro lyase trans 3 methylglutaconyl CoA forming | HMG-CoA ⇌ H2O + 3-Methylglutaconyl-CoA | cytosol_0 | 4.2.1.18 | BP1702 or BP1702 | -
3 Methylcrotonoyl CoA carbon dioxide ligase ADP forming | ATP + H2CO3 + Dimethylacryloyl-CoA ⇌ H+ + ADP + Phosphate + 3-Methylglutaconyl-CoA | cytosol_0 | 6.4.1.4 | BP0449 or (BP0448 and unknown gene) | -
L Isoleucine 2 oxoglutarate aminotransferase | 2-Oxoglutarate + L-Isoleucine ⇌ L-Glutamate + 3MOP | cytosol_0 | 2.6.1.42 | BP3398 or BP3571 | -
L Valine 2 oxoglutarate aminotransferase | 2-Oxoglutarate + L-Valine ⇌ L-Glutamate + 3-Methyl-2-oxobutanoate | cytosol_0 | 2.6.1.42, 2.6.1.6 | BP3398 or BP3571 | -
L Leucine 2 oxoglutarate aminotransferase | 2-Oxoglutarate + L-Leucine ⇌ L-Glutamate + 4MOP | cytosol_0 | 2.6.1.42, 2.6.1.6, 2.6.1.67 | BP3571 or BP3398 | -
R07601 | H+ + TPP + 4MOP → CO2 + 3-Methyl-1-hydroxybutyl-TPP | cytosol_0 | 1.2.4.4 | BP0628 and BP0629 | -
R07602 | Lipoamide + 3-Methyl-1-hydroxybutyl-TPP ⇌ TPP + S-(3-Methylbutanoyl)-dihydrolipoamide-E | cytosol_0 | 1.2.4.4 | BP0629 and BP0628 | -
R07600 | Lipoamide + 2-Methyl-1-hydroxypropyl-TPP ⇌ TPP + S-(2-Methylpropionyl)-dihydrolipoamide | cytosol_0 | 1.2.4.4 | BP0628 and BP0629 | -
R07603 | H+ + TPP + 3MOP → CO2 + 2-Methyl-1-hydroxybutyl-TPP | cytosol_0 | 1.2.4.4 | BP0628 and BP0629 | -
R07604 | Lipoamide + 2-Methyl-1-hydroxybutyl-TPP ⇌ TPP + S-(2-Methylbutanoyl)-dihydrolipoamide-E | cytosol_0 | 1.2.4.4 | BP0628 and BP0629 | -
R07599 | H+ + TPP + 3-Methyl-2-oxobutanoate → 2-Methyl-1-hydroxypropyl-TPP + CO2 | cytosol_0 | 1.2.4.4 | BP0628 and BP0629 | -
S 3 Hydroxyisobutyryl CoA hydro lyase | H2O + Methacrylyl-CoA ⇌ (S)-3-Hydroxyisobutyryl-CoA | cytosol_0 | 4.2.1.17 | BP3198 or BP2550 or BP3305 or BP3317 or BP1808 or BP0635 or BP3304 or BP0309 or BP3844 or BP0029 or BP1782 or BP0417 or BP3848 or BP0669 or BP2093 or BP0145 | -
S 3 Hydroxyisobutyryl CoA hydrolase | H2O + (S)-3-Hydroxyisobutyryl-CoA → H+ + CoA + 3-Hydroxyisobutyrate | cytosol_0 | 3.1.2.4 | BP1446 or BP1446 | -
2S 3S 3 Hydroxy 2 methylbutanoyl CoA hydro liase | 2-methyl-3-hydroxy-butyryl-CoA ⇌ H2O + Tiglyl-CoA | cytosol_0 | 4.2.1.17 | BP3198 or BP2550 or BP3317 or BP3305 or BP1808 or BP0635 or BP3304 or BP0309 or BP3844 or BP0029 or BP1782 or BP0417 or BP0669 or BP3848 or BP2093 or BP0145 | -
L Alanine 3 oxopropanoate aminotransferase | 3-Oxo-2-methylpropanoate + L-Alanine ⇌ Pyruvate + L-3-Amino-isobutyrate | cytosol_0 | 2.6.1.18 | BP3157 or BP2305 | -

Subsystem: Valine, leucine and isoleucine degradation